NAD metabolism in Acinetobacter baumannii 6013150
Subsystem of AGORA2 Acinetobacter baumannii 6013150, a genome-scale metabolic model of Acinetobacter baumannii 6013150, version 2.01. It holds 19 reactions and 16 genes.

1. L-aspartate oxidase, EC 1.4.3.16
   L-aspartate + H2O + O2 → Hydrogen peroxide + Ammonium + Oxaloacetate  (cytosol)
   Genes: Acinetobacter_baumannii_6013150__.RAST.CDS.728
   MetaNetX MNXR81763

2. L-aspartate oxidase, EC 1.4.3.16
   L-aspartate + Fumarate → H+ + Iminoaspartate + Succinate  (cytosol)

3. quinolinate synthase, EC 4.1.99.-
   Dihydroxyacetone phosphate + Iminoaspartate → 2 H2O + phosphate + quinolinate(2-)  (cytosol)
   Genes: Acinetobacter_baumannii_6013150__.RAST.CDS.3166
   MetaNetX MNXR84092

4. Nicotinate-Nucleotide Diphosphorylase (Carboxylating), EC 2.4.2.19
   2 H+ + 5-Phospho-alpha-D-ribose 1-diphosphate + quinolinate(2-) → CO2 + Nicotinate D-ribonucleotide + Diphosphate  (cytosol)
   Genes: Acinetobacter_baumannii_6013150__.RAST.CDS.1984
   Rhea 12736; KEGG R03348; MetaNetX MNXR101980

5. Nicotinate-Nucleotide Adenylyltransferase, EC 2.7.7.1, 2.7.7.18
   ATP + H+ + Nicotinate D-ribonucleotide → Deamino-NAD+ + Diphosphate  (cytosol)
   Rhea 22863; KEGG R03005; MetaNetX MNXR101978

6. NAD synthase (nh3), EC 6.3.1.5, 6.3.5.1
   ATP + Deamino-NAD+ + Ammonium → AMP + H+ + NAD+ + Diphosphate  (cytosol)
   Genes: Acinetobacter_baumannii_6013150__.RAST.CDS.3122
   Rhea 21191; KEGG R00189; MetaNetX MNXR101897

7. NAD Synthase (Glutamine-Hydrolysing), EC 6.3.5.1
   ATP + Deamino-NAD+ + L-glutamine + H2O → AMP + L-glutamate + H+ + NAD+ + Diphosphate  (cytosol)
   Genes: Acinetobacter_baumannii_6013150__.RAST.CDS.3122
   Rhea 24387; KEGG R00257; MetaNetX MNXR97678

8. Nicotinate-nucleotide dimethylbenzimidazole phosphoribosyltransferase, EC 2.4.2.21
   5,6-Dimethylbenzimidazole + Nicotinate D-ribonucleotide → N1-(5-Phospho-alpha-D-ribosyl)-5,6-dimethylbenzimidazole + H+ + Nicotinate  (cytosol)
   Genes: Acinetobacter_baumannii_6013150__.RAST.CDS.1191
   MetaNetX MNXR3837

9. NAPRTase, EC 2.4.2.11
   H+ + Nicotinate + 5-Phospho-alpha-D-ribose 1-diphosphate → Nicotinate D-ribonucleotide + Diphosphate  (cytosol)
   Genes: Acinetobacter_baumannii_6013150__.RAST.CDS.60
   MetaNetX MNXR101910

10. Nicotinate D-Ribonucleotide Phosphohydrolase, EC 3.1.3.-, 3.1.3.5
   H2O + Nicotinate D-ribonucleotide → Nicotinate D-ribonucleoside + phosphate  (cytosol)
   Genes: Acinetobacter_baumannii_6013150__.RAST.CDS.996
   Rhea 30938; KEGG R03346; MetaNetX MNXR102027

11. nucleotide phosphatase, EC 2.4.2.1
   H+ + Nicotinate + alpha-D-Ribose 1-phosphate ⇌ Nicotinate D-ribonucleoside + phosphate  (cytosol)
   Genes: Acinetobacter_baumannii_6013150__.RAST.CDS.244
   MetaNetX MNXR3856

12. L-aspartate oxidase, EC 1.4.3.16
   L-aspartate + O2 → Hydrogen peroxide + H+ + Iminoaspartate  (cytosol)
   Genes: Acinetobacter_baumannii_6013150__.RAST.CDS.728
   MetaNetX MNXR81767

13. NAD Kinase, EC 2.7.1.23
   ATP + NAD+ → ADP + H+ + NADP+  (cytosol)
   Genes: Acinetobacter_baumannii_6013150__.RAST.CDS.326
   Rhea 18632; KEGG R00104; MetaNetX MNXR101882

14. NAD kinase (dTTP), EC 2.7.1.23
   dTTP + NAD+ → dTDP + H+ + NADP+  (cytosol)
   Genes: Acinetobacter_baumannii_6013150__.RAST.CDS.326
   MetaNetX MNXR94325

15. Purine-Nucleoside Phosphorylase, EC 2.4.2.-, 2.4.2.1
   phosphate + N-Ribosylnicotinamide ⇌ H+ + Nicotinamide + alpha-D-Ribose 1-phosphate  (cytosol)
   Genes: Acinetobacter_baumannii_6013150__.RAST.CDS.244
   KEGG R02294; MetaNetX MNXR103048

16. Nicotinamide Ribotide (NMN) Synthetase, EC 2.4.2.12
   H+ + Nicotinamide + 5-Phospho-alpha-D-ribose 1-diphosphate → NMN + Diphosphate  (cytosol)
   Genes: Acinetobacter_baumannii_6013150__.RAST.CDS.3665
   Rhea 16152; KEGG R01271; MetaNetX MNXR101911

17. nicotinamide-nucleotide adenylyltransferase, EC 2.7.7.1, 2.7.7.18
   ATP + H+ + NMN → NAD+ + Diphosphate  (cytosol)
   Genes: Acinetobacter_baumannii_6013150__.RAST.CDS.747
   Rhea 21363; KEGG R00137; MetaNetX MNXR95841

18. nicotinamidase, EC 3.5.1.19
   H2O + Nicotinamide → Nicotinate + Ammonium  (cytosol)
   Genes: Acinetobacter_baumannii_6013150__.RAST.CDS.241
   MetaNetX MNXR83458

19. NAD(P) transhydrogenase (B-specific), EC 1.6.1.1
   NAD+ + NADPH ⇌ NADH + NADP+  (cytosol)
   Genes: Acinetobacter_baumannii_6013150__.RAST.CDS.277 or (Acinetobacter_baumannii_6013150__.RAST.CDS.3858 or Acinetobacter_baumannii_6013150__.RAST.CDS.3857) or Acinetobacter_baumannii_6013150__.RAST.CDS.3856
   MetaNetX MNXR3771

Genes: Acinetobacter_baumannii_6013150__.RAST.CDS.728, Acinetobacter_baumannii_6013150__.RAST.CDS.326, Acinetobacter_baumannii_6013150__.RAST.CDS.3122, Acinetobacter_baumannii_6013150__.RAST.CDS.60, Acinetobacter_baumannii_6013150__.RAST.CDS.747, Acinetobacter_baumannii_6013150__.RAST.CDS.3665, Acinetobacter_baumannii_6013150__.RAST.CDS.241, Acinetobacter_baumannii_6013150__.RAST.CDS.1191, Acinetobacter_baumannii_6013150__.RAST.CDS.1984, Acinetobacter_baumannii_6013150__.RAST.CDS.244, Acinetobacter_baumannii_6013150__.RAST.CDS.996, Acinetobacter_baumannii_6013150__.RAST.CDS.3166, Acinetobacter_baumannii_6013150__.RAST.CDS.277, Acinetobacter_baumannii_6013150__.RAST.CDS.3858, Acinetobacter_baumannii_6013150__.RAST.CDS.3857, Acinetobacter_baumannii_6013150__.RAST.CDS.3856